A KEGG organism pathway
Organism: Kwoniella bestiolae (Eukaryotes > Fungi > Basidiomycetes > Tremellomycetes)
Projected from a reference pathway through KEGG orthologs, so not all of it need apply to this organism.

## Reactions
- epsilon-Caprolactone => 6-Hydroxyhexanoic acid. epsilon-Caprolactone + H2O <=> 6-Hydroxyhexanoic acid (R03751, EC 3.1.1.17). Catalysed by gluconolactonase: I302_103745 (30206847), I302_100255 (30208027), I302_104664 (30213666).
- 6-Hydroxyhexanoic acid => Adipate semialdehyde. 6-Hydroxyhexanoic acid + NADP+ <=> Adipate semialdehyde + NADPH + H+ (R05231, EC 1.1.1.2). Catalysed by alcohol dehydrogenase (NADP+): I302_102316 (30205407), I302_102979 (30206074), I302_100487 (30208259), I302_106897 (30210236), I302_108573 (30211453).
- 2,4-Dichlorophenoxyacetate => 2,4-Dichlorophenol. 2,4-Dichlorophenoxyacetate + 2-Oxoglutarate + Oxygen <=> 2,4-Dichlorophenol + Glyoxylate + Succinate + CO2 (R05419, EC 1.14.11.-). Catalysed by 2,4-dichlorophenoxyacetate dioxygenase: I302_101008 (30208784), I302_108585 (30212122).
- 4-Chlorophenoxyacetate => 4-Chlorophenol. 4-Chlorophenoxyacetate + 2-Oxoglutarate + Oxygen <=> 4-Chlorophenol + Glyoxylate + Succinate + CO2 (R05493, EC 1.14.11.-). Catalysed by 2,4-dichlorophenoxyacetate dioxygenase: I302_101008, I302_108585.
- 1-Hydroxymethylnaphthalene => 1-Naphthaldehyde. 1-Hydroxymethylnaphthalene + NAD+ <=> 1-Naphthaldehyde + NADH + H+ (R06917, EC 1.1.1.1). Catalysed by S-(hydroxymethyl)glutathione dehydrogenase / alcohol dehydrogenase: I302_104680 (30213650); alcohol dehydrogenase, propanol-preferring: I302_107376 (30211285).
- (2-Naphthyl)methanol => 2-Naphthaldehyde. (2-Naphthyl)methanol + NAD+ <=> 2-Naphthaldehyde + NADH + H+ (R06927, EC 1.1.1.1). Catalysed by S-(hydroxymethyl)glutathione dehydrogenase / alcohol dehydrogenase: I302_104680; alcohol dehydrogenase, propanol-preferring: I302_107376.

The pathway described above: Degradation of aromatic compounds - Kwoniella bestiolae
KEGG pathway kbi01220
Class: Pathway map
